Fluorobenzoate degradation in Escherichia coli H120
Subsystem of AGORA2 Escherichia coli H120, a genome-scale metabolic model of Escherichia coli H120, version 2.01. It holds 3 reactions and 1 gene.

- 3-Fluorocyclohexadiene-cis,cis-1,2-diol-1-carboxylate + Nicotinamide adenine dinucleotide -> 3-Fluorocatechol + Carbon dioxide + Nicotinamide adenine dinucleotide - reduced in the cytosol. 3-fluorocyclohexadiene-cis,cis-1,2-diol-1-carboxylate:NAD+oxidoreductase (decarboxylating), encoded by WP_000347654.1.
- 4-Fluorocyclohexadiene-cis,cis-1,2-diol-1-carboxylate + Nicotinamide adenine dinucleotide <-> 4-Fluorocatechol + Carbon dioxide + Nicotinamide adenine dinucleotide - reduced in the cytosol. 4-fluorocyclohexadiene-cis,cis-1,2-diol-1-carboxylate:NAD+oxidoreductase (decarboxylating), encoded by WP_000347654.1.
- 5-Fluorocyclohexadiene-cis,cis-1,2-diol-1-carboxylate + Nicotinamide adenine dinucleotide <-> 4-Fluorocatechol + Carbon dioxide + Nicotinamide adenine dinucleotide - reduced in the cytosol. 5-Fluorocyclohexadiene-cis,cis-1,2-diol-1-carboxylate:NAD+oxidoreductase (decarboxylating), encoded by WP_000347654.1.